De Novo Triacylglycerol Biosynthesis TG(i-22:0/i-22:0/14:0) (SMP0104354, PW105394)

Organism: Mus musculus
Category: Metabolite Pathway / Metabolic
Propagated by homology from SMP0042394

Reactions:
1. NADH + Dihydroxyacetone phosphate + Hydrogen Ion => NAD + Glycerol 3-phosphate; catalyst: Glycerol-3-phosphate dehydrogenase [NAD(+)], cytoplasmic (Gpd1)
2. Isodocosanoyl-CoA + Glycerol 3-phosphate => Coenzyme A + LPA(i-22:0/0:0); catalyst: Glycerol-3-phosphate acyltransferase 1, mitochondrial (Gpam)
3. Transport: LPA(i-22:0/0:0) [Mitochondrial Outer Membrane] => LPA(i-22:0/0:0) [Endoplasmic Reticulum Membrane]
4. LPA(i-22:0/0:0) + Isodocosanoyl-CoA => Coenzyme A + PA(i-22:0/i-22:0); catalyst: 1-acyl-sn-glycerol-3-phosphate acyltransferase beta (Agpat2)
5. Water + PA(i-22:0/i-22:0) => DG(i-22:0/i-22:0/0:0) + Phosphate; catalyst: Phosphatidate phosphatase LPIN1 (Lpin1)
6. DG(i-22:0/i-22:0/0:0) + Tetradecanoyl-CoA => Coenzyme A + TG(i-22:0/i-22:0/14:0); catalyst: Diacylglycerol O-acyltransferase 1 (Dgat1)

Linked pathways:
Glycolysis via Dihydroxyacetone phosphate

Proteins:
Diacylglycerol O-acyltransferase 1 (Dgat1, Q9Z2A7); Glycerol-3-phosphate acyltransferase 1, mitochondrial (Gpam, Q61586); Phosphatidate phosphatase LPIN1 (Lpin1, Q91ZP3); 1-acyl-sn-glycerol-3-phosphate acyltransferase beta (Agpat2, Q8K3K7); Glycerol-3-phosphate dehydrogenase [NAD(+)], cytoplasmic (Gpd1, P13707)

Metabolites:
Coenzyme A; DG(i-22:0/i-22:0/0:0); Dihydroxyacetone phosphate; Glycerol 3-phosphate; Hydrogen Ion; Isodocosanoyl-CoA; LPA(i-22:0/0:0); NAD; NADH; PA(i-22:0/i-22:0); Phosphate; TG(i-22:0/i-22:0/14:0); Tetradecanoyl-CoA; Water

Summary:
A triglyceride (TG, triacylglycerol, TAG, or triacylglyceride) is an ester derived from glycerol and three fatty acids. Triglycerides are the main constituents of body fat in humans and other animals, as well as vegetable fat. They are also present in the blood to enable the bidirectional transference of adipose fat and blood glucose from the liver, and are a major component of human skin oils (Wikipedia). De novo biosynthesis of triglycerides is also known as the phosphatidic acid pathway, and it is mainly associated with the liver and adipose tissue. All membrane-localized enzymes are coloured dark green in the image. First, dihydroxyacetone phosphate (or glycerone phosphate) from glycolysis is used by the cytosolic enzyme glycerol-3-phosphate dehydrogenase [NAD(+)] to synthesize sn-glycerol 3-phosphate. Second, the mitochondrial outer membrane enzyme glycerol-3-phosphate acyltransferase esterifies an acyl-group to the sn-1 position of sn-glycerol 3-phosphate to form 1-acyl-sn-glycerol 3-phosphate (lysophosphatidic acid or LPA). The next three steps are localized to the endoplasmic reticulum membrane. The enzyme 1-acyl-sn-glycerol-3-phosphate acyltransferase converts LPA into phosphatidic acid (1,2-diacyl-sn-glycerol 3-phosphate) by esterifying an acyl-group to the sn-2 position of the glycerol backbone. Next, magnesium-dependent phosphatidate phosphatase catalyzes the conversion of phosphatidic acid into diacylglycerol. Last, the enzyme diacylglycerol O-acyltransferase synthesizes triacylglycerol from diacylglycerol and a fatty acyl-CoA.

References:
PMID 8944226, PMID 3027100, PMID 3755721, PMID 3015943, PMID 11792863, PMID 11138012, PMID 16141072